S37_minglc_871_04-11-2021 (andreas-wagner-uzh/community-assembly-2022): D-Arginine and D-ornithine metabolism
Organism: an organism or community that the file does not name
5 reactions.
The model file names no subsystems; reactions are grouped by the subsystem or pathway that their identifiers have in BiGG, VMH, KEGG or MetaCyc, so a group may be only a fragment of its pathway.

1. L-Arginine racemase
   L-Arginine <-> D-Arginine  (cytosol)

2. D-Arginine:oxygen oxidoreductase (deaminating)
   H2O + O2 + D-Arginine -> NH3 + H2O2 + 2-Oxo-5-guanidinopentanoate  (cytosol)

3. L-Ornithine racemase
   Ornithine <-> D-Ornithine  (cytosol)

4. D-Ornithine 4,5-aminomutase
   D-Ornithine <-> 2,4-Diaminopentanoate  (cytosol)

5. D-threo-2,4-diaminopentanoate:NAD+ oxidoreductase (deaminating)
   H2O + NAD + 2,4-Diaminopentanoate <-> NADH + NH3 + H+ + 2-Amino-4-oxopentanoate  (cytosol)